Metabolic pathways - Conchiformibius steedae (part 2 of 5)
KEGG pathway cste01100
Organism: Conchiformibius steedae (Prokaryotes > Bacteria > Betaproteobacteria > Conchiformibius)
Genes are placed on KEGG's reference pathway by orthology. The organism may not use every step.
Only part of this genome's gene assignments is listed here.

Pimeloyl-ACP biosynthesis, BioC-BioH pathway, malonyl-ACP => pimeloyl-ACP (module M00572, complete in this genome)
(9) Enoylpimeloyl-[acp] methyl ester <=> Pimeloyl-[acyl-carrier protein] methyl ester. Enoylpimeloyl-[acp] methyl ester + NADPH + H+ <=> Pimeloyl-[acyl-carrier protein] methyl ester + NADP+ (R10122, EC 1.3.1.10). Catalysed by enoyl-[acyl-carrier protein] reductase I: fabI.
(10) Pimeloyl-[acyl-carrier protein] methyl ester <=> Pimeloyl-[acyl-carrier protein]. Pimeloyl-[acyl-carrier protein] methyl ester + H2O <=> Pimeloyl-[acyl-carrier protein] + Methanol (R09725, EC 3.1.1.85). Catalysed by pimeloyl-[acyl-carrier protein] methyl ester esterase: bioH (H3L98_03705).

Heme biosynthesis, plants and bacteria, glutamate => heme (module M00121, complete in this genome)
(1) L-Glutamate <=> L-Glutamyl-tRNA(Glu). tRNA(Glu) + L-Glutamate + ATP <=> L-Glutamyl-tRNA(Glu) + Diphosphate + AMP (R05578, EC 6.1.1.17). Catalysed by glutamyl-tRNA synthetase: H3L98_07495.
(2) L-Glutamyl-tRNA(Glu) <=> (S)-4-Amino-5-oxopentanoate. L-Glutamyl-tRNA(Glu) + NADPH + H+ <=> (S)-4-Amino-5-oxopentanoate + tRNA(Glu) + NADP+ (R04109, EC 1.2.1.70). Catalysed by glutamyl-tRNA reductase: H3L98_01290.
(3) (S)-4-Amino-5-oxopentanoate <=> 5-Aminolevulinate. 5-Aminolevulinate <=> (S)-4-Amino-5-oxopentanoate (R02272, EC 5.4.3.8). Catalysed by glutamate-1-semialdehyde 2,1-aminomutase: hemL (H3L98_02270).
(4) 5-Aminolevulinate <=> Porphobilinogen. 2 5-Aminolevulinate <=> Porphobilinogen + 2 H2O (R00036, EC 4.2.1.24). Catalysed by porphobilinogen synthase: hemB (H3L98_00845).
(5) Porphobilinogen <=> Hydroxymethylbilane. 4 Porphobilinogen + H2O <=> Hydroxymethylbilane + 4 Ammonia (R00084, EC 2.5.1.61). Catalysed by hydroxymethylbilane synthase: hemC (H3L98_05260).
(6) Hydroxymethylbilane <=> Uroporphyrinogen III. Hydroxymethylbilane <=> Uroporphyrinogen III + H2O (R03165, EC 4.2.1.75). Catalysed by uroporphyrinogen-III synthase: H3L98_07215.
(7) Uroporphyrinogen III <=> Coproporphyrinogen III. Uroporphyrinogen III <=> Coproporphyrinogen III + 4 CO2 (R03197, EC 4.1.1.37). Catalysed by uroporphyrinogen decarboxylase: H3L98_05980.
(8) Coproporphyrinogen III <=> Protoporphyrinogen IX. Coproporphyrinogen III + 2 S-Adenosyl-L-methionine <=> Protoporphyrinogen IX + 2 CO2 + 2 L-Methionine + 2 5'-Deoxyadenosine (R06895, EC 1.3.98.3). Catalysed by oxygen-independent coproporphyrinogen III oxidase: hemN (H3L98_08100).
(9) Protoporphyrinogen IX <=> Protoporphyrin. Reaction R03222 or R09489 or R12605.
(10) Protoporphyrin <=> Heme. Protoporphyrin + Fe2+ <=> Heme + 2 H+ (R00310, EC 4.98.1.1). Catalysed by protoporphyrin/coproporphyrin ferrochelatase: H3L98_06615.

Deoxyribonucleotide biosynthesis, ADP/GDP/CDP/UDP => dATP/dGTP/dCTP/dUTP (module M00053, complete in this genome)
(1) ADP <=> dADP. dADP + Thioredoxin disulfide + H2O <=> Thioredoxin + ADP (R02017, EC 1.17.4.1). Catalysed by ribonucleoside-diphosphate reductase alpha chain: nrdA (H3L98_05605); ribonucleoside-diphosphate reductase beta chain: nrdB (H3L98_07825).
(2) dADP <=> dATP. ATP + dADP <=> ADP + dATP (R01137, EC 2.7.4.6). Catalysed by nucleoside-diphosphate kinase: ndk (H3L98_08130).
(3) New starting compound: GDP <=> dGDP. dGDP + Thioredoxin disulfide + H2O <=> GDP + Thioredoxin (R02019, EC 1.17.4.1). Catalysed by ribonucleoside-diphosphate reductase alpha chain: nrdA; ribonucleoside-diphosphate reductase beta chain: nrdB.
(4) dGDP <=> dGTP. ATP + dGDP <=> ADP + dGTP (R01857, EC 2.7.4.6). Catalysed by nucleoside-diphosphate kinase: ndk.
(5) New starting compound: CDP <=> dCDP. dCDP + Thioredoxin disulfide + H2O <=> Thioredoxin + CDP (R02024, EC 1.17.4.1). Catalysed by ribonucleoside-diphosphate reductase alpha chain: nrdA; ribonucleoside-diphosphate reductase beta chain: nrdB.
(6) dCDP <=> dCTP. ATP + dCDP <=> ADP + dCTP (R02326, EC 2.7.4.6). Catalysed by nucleoside-diphosphate kinase: ndk.
(7) New starting compound: UDP <=> dUDP. dUDP + Thioredoxin disulfide + H2O <=> Thioredoxin + UDP (R02018, EC 1.17.4.1). Catalysed by ribonucleoside-diphosphate reductase alpha chain: nrdA; ribonucleoside-diphosphate reductase beta chain: nrdB.
(8) dUDP <=> dUTP. ATP + dUDP <=> ADP + dUTP (R02331, EC 2.7.4.6). Catalysed by nucleoside-diphosphate kinase: ndk.

Methylcitrate cycle (module M00982, complete in this genome)
(1) Oxaloacetate + Propanoyl-CoA <=> 2-Methylcitrate. 2-Methylcitrate + CoA <=> Propanoyl-CoA + Oxaloacetate + H2O (R00931, EC 2.3.3.5). Catalysed by 2-methylcitrate synthase: prpC.
(2) 2-Methylcitrate <=> 2-Methyl-trans-aconitate. 2-Methylcitrate <=> 2-Methyl-trans-aconitate + H2O (R11263, EC 4.2.1.117). Catalysed by 2-methylcitrate dehydratase (2-methyl-trans-aconitate forming): acnD (H3L98_07450).
(3) 2-Methyl-trans-aconitate <=> (Z)-But-2-ene-1,2,3-tricarboxylate (R11264, EC 5.3.3.-). Catalysed by 2-methylaconitate isomerase: prpF (H3L98_07695).
(4) (Z)-But-2-ene-1,2,3-tricarboxylate <=> (2S,3R)-3-Hydroxybutane-1,2,3-tricarboxylate. (2S,3R)-3-Hydroxybutane-1,2,3-tricarboxylate <=> (Z)-But-2-ene-1,2,3-tricarboxylate + H2O (R04425, EC 4.2.1.99). Catalysed by aconitate hydratase 2 / 2-methylisocitrate dehydratase: acnB.
(5) (2S,3R)-3-Hydroxybutane-1,2,3-tricarboxylate <=> Succinate. (2S,3R)-3-Hydroxybutane-1,2,3-tricarboxylate <=> Pyruvate + Succinate (R00409, EC 4.1.3.30). Catalysed by isocitrate/methylisocitrate lyase: H3L98_08845; methylisocitrate lyase: prpB (H3L98_07405).
(6) Succinate <=> Fumarate. Reaction R02164 (sdhA, H3L98_08210, sdhC, sdhD), as in step 8 of module M00009.
(7) Fumarate <=> (S)-Malate. Reaction R01082 (H3L98_10615), as in step 9 of module M00009.
(8) (S)-Malate <=> Oxaloacetate. Reaction R00342 (H3L98_07085), as in step 10 of module M00009.

Shikimate pathway, phosphoenolpyruvate + erythrose-4P => chorismate (module M00022, complete in this genome)
(1) Phosphoenolpyruvate + D-Erythrose 4-phosphate <=> 2-Dehydro-3-deoxy-D-arabino-heptonate 7-phosphate. Phosphoenolpyruvate + D-Erythrose 4-phosphate + H2O <=> 2-Dehydro-3-deoxy-D-arabino-heptonate 7-phosphate + Orthophosphate (R01826, EC 2.5.1.54). Catalysed by 3-deoxy-7-phosphoheptulonate synthase: aroG (H3L98_02465); 3-deoxy-7-phosphoheptulonate synthase: H3L98_07765.
(2) 2-Dehydro-3-deoxy-D-arabino-heptonate 7-phosphate <=> 3-Dehydroquinate. 2-Dehydro-3-deoxy-D-arabino-heptonate 7-phosphate <=> 3-Dehydroquinate + Orthophosphate (R03083, EC 4.2.3.4). Catalysed by 3-dehydroquinate synthase: aroB (H3L98_05550).
(3) 3-Dehydroquinate <=> 3-Dehydroshikimate. 3-Dehydroquinate <=> 3-Dehydroshikimate + H2O (R03084, EC 4.2.1.10). Catalysed by 3-dehydroquinate dehydratase II: aroQ (H3L98_06100).
(4) 3-Dehydroshikimate <=> Shikimate. Shikimate + NADP+ <=> 3-Dehydroshikimate + NADPH + H+ (R02413, EC 1.1.1.25). Catalysed by shikimate dehydrogenase: aroE (H3L98_05235).
(5) Shikimate <=> Shikimate 3-phosphate. ATP + Shikimate <=> ADP + Shikimate 3-phosphate (R02412, EC 2.7.1.71). Catalysed by shikimate kinase: H3L98_05545.
(6) Shikimate 3-phosphate <=> 5-O-(1-Carboxyvinyl)-3-phosphoshikimate. Phosphoenolpyruvate + Shikimate 3-phosphate <=> Orthophosphate + 5-O-(1-Carboxyvinyl)-3-phosphoshikimate (R03460, EC 2.5.1.19). Catalysed by 3-phosphoshikimate 1-carboxyvinyltransferase: aroA (H3L98_07005).
(7) 5-O-(1-Carboxyvinyl)-3-phosphoshikimate <=> Chorismate. 5-O-(1-Carboxyvinyl)-3-phosphoshikimate <=> Chorismate + Orthophosphate (R01714, EC 4.2.3.5). Catalysed by chorismate synthase: aroC (H3L98_01020).

UDP-MurNAc biosynthesis, Fru-6P => UDP-MurNAc (module M00995, complete in this genome)
(1) D-Fructose 6-phosphate <=> D-Glucosamine 6-phosphate. L-Glutamine + D-Fructose 6-phosphate <=> L-Glutamate + D-Glucosamine 6-phosphate (R00768, EC 2.6.1.16). Catalysed by glutamine---fructose-6-phosphate transaminase (isomerizing): glmS (H3L98_02045).
(2) D-Glucosamine 6-phosphate <=> alpha-D-Glucosamine 1-phosphate. alpha-D-Glucosamine 1-phosphate <=> D-Glucosamine 6-phosphate (R02060, EC 5.4.2.10). Catalysed by phosphoglucosamine mutase: glmM (H3L98_06240).
(3) alpha-D-Glucosamine 1-phosphate <=> N-Acetyl-alpha-D-glucosamine 1-phosphate. Acetyl-CoA + alpha-D-Glucosamine 1-phosphate <=> CoA + N-Acetyl-alpha-D-glucosamine 1-phosphate (R05332, EC 2.3.1.157). Catalysed by bifunctional UDP-N-acetylglucosamine pyrophosphorylase / glucosamine-1-phosphate N-acetyltransferase: glmU (H3L98_02110).
(4) N-Acetyl-alpha-D-glucosamine 1-phosphate <=> UDP-N-acetyl-alpha-D-glucosamine. UTP + N-Acetyl-alpha-D-glucosamine 1-phosphate <=> Diphosphate + UDP-N-acetyl-alpha-D-glucosamine (R00416, EC 2.7.7.23). Catalysed by bifunctional UDP-N-acetylglucosamine pyrophosphorylase / glucosamine-1-phosphate N-acetyltransferase: glmU.
(5) UDP-N-acetyl-alpha-D-glucosamine <=> UDP-N-acetyl-3-(1-carboxyvinyl)-D-glucosamine. Phosphoenolpyruvate + UDP-N-acetyl-alpha-D-glucosamine <=> UDP-N-acetyl-3-(1-carboxyvinyl)-D-glucosamine + Orthophosphate (R00660, EC 2.5.1.7). Catalysed by UDP-N-acetylglucosamine 1-carboxyvinyltransferase: murA (H3L98_09695).
(6) UDP-N-acetyl-3-(1-carboxyvinyl)-D-glucosamine <=> UDP-N-acetylmuramate. UDP-N-acetylmuramate + NAD+ <=> UDP-N-acetyl-3-(1-carboxyvinyl)-D-glucosamine + NADH + H+ (R03191, EC 1.3.1.98). Catalysed by UDP-N-acetylmuramate dehydrogenase: murB (H3L98_02055). Alternatively: UDP-N-acetylmuramate + NADP+ <=> UDP-N-acetyl-3-(1-carboxyvinyl)-D-glucosamine + NADPH + H+ (R03192, EC 1.3.1.98). Catalysed by UDP-N-acetylmuramate dehydrogenase: murB.

Tryptophan biosynthesis, chorismate => tryptophan (module M00023, complete in this genome)
(1) Chorismate <=> Anthranilate. Chorismate + Ammonia <=> Anthranilate + Pyruvate + H2O (R00985, EC 4.1.3.27). Catalysed by anthranilate synthase component I: H3L98_07230; anthranilate synthase component II: H3L98_03330. Alternatively: Chorismate + L-Glutamine <=> Anthranilate + Pyruvate + L-Glutamate (R00986, EC 4.1.3.27). Catalysed by anthranilate synthase component I: H3L98_07230; anthranilate synthase component II: H3L98_03330.
(2) Anthranilate <=> N-(5-Phospho-D-ribosyl)anthranilate. N-(5-Phospho-D-ribosyl)anthranilate + Diphosphate <=> Anthranilate + 5-Phospho-alpha-D-ribose 1-diphosphate (R01073, EC 2.4.2.18). Catalysed by anthranilate phosphoribosyltransferase: trpD (H3L98_08425).
(3) N-(5-Phospho-D-ribosyl)anthranilate <=> 1-(2-Carboxyphenylamino)-1-deoxy-D-ribulose 5-phosphate (R03509, EC 5.3.1.24). Catalysed by phosphoribosylanthranilate isomerase: H3L98_06460.
(4) 1-(2-Carboxyphenylamino)-1-deoxy-D-ribulose 5-phosphate <=> Indoleglycerol phosphate. 1-(2-Carboxyphenylamino)-1-deoxy-D-ribulose 5-phosphate <=> Indoleglycerol phosphate + CO2 + H2O (R03508, EC 4.1.1.48). Catalysed by indole-3-glycerol phosphate synthase: trpC (H3L98_09710).
(5) Indoleglycerol phosphate <=> L-Tryptophan. L-Serine + Indoleglycerol phosphate <=> L-Tryptophan + D-Glyceraldehyde 3-phosphate + H2O (R02722, EC 4.2.1.20). Catalysed by tryptophan synthase alpha chain: H3L98_10585; tryptophan synthase beta chain: trpB (H3L98_06935).

Glyoxylate cycle (module M00012, complete in this genome)
(1) Acetyl-CoA + Oxaloacetate <=> Citrate. Reaction R00351 (gltA, prpC), as in step 1 of module M00009.
(2) Citrate <=> cis-Aconitate. Reaction R01325 (acnB), as in step 2 of module M00009.
(3) cis-Aconitate <=> Isocitrate. Reaction R01900 (acnB), as in step 2 of module M00009.
(4) Isocitrate <=> Glyoxylate. Isocitrate <=> Succinate + Glyoxylate (R00479, EC 4.1.3.1). Catalysed by isocitrate/methylisocitrate lyase: H3L98_08845.
(5) Acetyl-CoA + Glyoxylate <=> (S)-Malate. (S)-Malate + CoA <=> Acetyl-CoA + H2O + Glyoxylate (R00472, EC 2.3.3.9). Catalysed by malate synthase: H3L98_08850.
(6) (S)-Malate <=> Oxaloacetate. Reaction R00342 (H3L98_07085), as in step 10 of module M00009.

Glycolysis, core module involving three-carbon compounds (module M00002, complete in this genome)
(1) Glycerone phosphate <=> D-Glyceraldehyde 3-phosphate. D-Glyceraldehyde 3-phosphate <=> Glycerone phosphate (R01015, EC 5.3.1.1). Catalysed by triosephosphate isomerase (TIM): H3L98_10030.
(2) D-Glyceraldehyde 3-phosphate <=> 3-Phospho-D-glyceroyl phosphate. D-Glyceraldehyde 3-phosphate + Orthophosphate + NAD+ <=> 3-Phospho-D-glyceroyl phosphate + NADH + H+ (R01061, EC 1.2.1.12). Catalysed by glyceraldehyde 3-phosphate dehydrogenase (phosphorylating): gap (H3L98_02255).
(3) 3-Phospho-D-glyceroyl phosphate <=> 3-Phospho-D-glycerate. ATP + 3-Phospho-D-glycerate <=> ADP + 3-Phospho-D-glyceroyl phosphate (R01512, EC 2.7.2.3). Catalysed by phosphoglycerate kinase: H3L98_10655.
(4) 3-Phospho-D-glycerate <=> 2-Phospho-D-glycerate. 2-Phospho-D-glycerate <=> 3-Phospho-D-glycerate (R01518, EC 5.4.2.11). Catalysed by 2,3-bisphosphoglycerate-dependent phosphoglycerate mutase: H3L98_03035.
(5) 2-Phospho-D-glycerate <=> Phosphoenolpyruvate. 2-Phospho-D-glycerate <=> Phosphoenolpyruvate + H2O (R00658, EC 4.2.1.11). Catalysed by enolase 1/2/3: eno (H3L98_08585).
(6) Phosphoenolpyruvate <=> Pyruvate. ATP + Pyruvate <=> ADP + Phosphoenolpyruvate (R00200, EC 2.7.1.40). Catalysed by pyruvate kinase: pyk (H3L98_09215).

Threonine biosynthesis, aspartate => homoserine => threonine (module M00018, complete in this genome)
(1) L-Aspartate <=> 4-Phospho-L-aspartate. Reaction R00480 (H3L98_07985), as in step 1 of module M00016.
(2) 4-Phospho-L-aspartate <=> L-Aspartate 4-semialdehyde. Reaction R02291 (asd), as in step 2 of module M00016.
(3) L-Aspartate 4-semialdehyde <=> L-Homoserine. L-Homoserine + NAD+ <=> L-Aspartate 4-semialdehyde + NADH + H+ (R01773, EC 1.1.1.3). Catalysed by homoserine dehydrogenase: H3L98_08175. Alternatively: L-Homoserine + NADP+ <=> L-Aspartate 4-semialdehyde + NADPH + H+ (R01775, EC 1.1.1.3). Catalysed by homoserine dehydrogenase: H3L98_08175.
(4) L-Homoserine <=> O-Phospho-L-homoserine. ATP + L-Homoserine <=> ADP + O-Phospho-L-homoserine (R01771, EC 2.7.1.39). Catalysed by homoserine kinase type II: thrB (H3L98_07375).
(5) O-Phospho-L-homoserine <=> L-Threonine. O-Phospho-L-homoserine + H2O <=> L-Threonine + Orthophosphate (R01466, EC 4.2.3.1). Catalysed by threonine synthase: H3L98_06185.

Pyrimidine deoxyribonucleotide biosynthesis, UDP => dTTP (module M00938, complete in this genome)
(1) UDP <=> dUDP. Reaction R02018 (nrdA, nrdB), as in step 7 of module M00053.
(2) dUDP <=> dUTP. Reaction R02331 (ndk), as in step 8 of module M00053.
(3) dUTP <=> dUMP. dUTP + H2O <=> dUMP + Diphosphate (R02100, EC 3.6.1.23). Catalysed by dUTP diphosphatase: dut (H3L98_06370).
(4) dUMP <=> dTMP. dUMP + 5,10-Methylenetetrahydrofolate <=> Dihydrofolate + dTMP (R02101, EC 2.1.1.45). Catalysed by thymidylate synthase: H3L98_09825.
(5) dTMP <=> dTDP. ATP + dTMP <=> ADP + dTDP (R02094, EC 2.7.4.9). Catalysed by dTMP kinase: H3L98_03930.
(6) dTDP <=> dTTP. ATP + dTDP <=> ADP + dTTP (R02093, EC 2.7.4.6). Catalysed by nucleoside-diphosphate kinase: ndk.

Ornithine biosynthesis, glutamate => ornithine (module M00028, complete in this genome)
(1) L-Glutamate <=> N-Acetyl-L-glutamate. Acetyl-CoA + L-Glutamate <=> CoA + N-Acetyl-L-glutamate (R00259, EC 2.3.1.1). Catalysed by glutamate N-acetyltransferase / amino-acid N-acetyltransferase: argJ (H3L98_04365).
(2) N-Acetyl-L-glutamate <=> N-Acetyl-L-glutamate 5-phosphate. ATP + N-Acetyl-L-glutamate <=> ADP + N-Acetyl-L-glutamate 5-phosphate (R02649, EC 2.7.2.8). Catalysed by acetylglutamate kinase: argB (H3L98_04450).
(3) N-Acetyl-L-glutamate 5-phosphate <=> N-Acetyl-L-glutamate 5-semialdehyde. N-Acetyl-L-glutamate 5-semialdehyde + Orthophosphate + NADP+ <=> N-Acetyl-L-glutamate 5-phosphate + NADPH + H+ (R03443, EC 1.2.1.38). Catalysed by N-acetyl-gamma-glutamyl-phosphate reductase: argC (H3L98_04370).
(4) N-Acetyl-L-glutamate 5-semialdehyde <=> N-Acetylornithine. N-Acetylornithine + 2-Oxoglutarate <=> N-Acetyl-L-glutamate 5-semialdehyde + L-Glutamate (R02283, EC 2.6.1.11). Catalysed by acetylornithine/N-succinyldiaminopimelate aminotransferase: H3L98_04465.
(5) N-Acetylornithine <=> L-Ornithine. N-Acetylornithine + L-Glutamate <=> L-Ornithine + N-Acetyl-L-glutamate (R02282, EC 2.3.1.35). Catalysed by glutamate N-acetyltransferase / amino-acid N-acetyltransferase: argJ.

Guanine ribonucleotide biosynthesis, IMP => GDP,GTP (module M00050, complete in this genome)
(1) IMP <=> Xanthosine 5'-phosphate. IMP + NAD+ + H2O <=> Xanthosine 5'-phosphate + NADH + H+ (R01130, EC 1.1.1.205). Catalysed by IMP dehydrogenase: guaB (H3L98_01700).
(2) Xanthosine 5'-phosphate <=> GMP. ATP + Xanthosine 5'-phosphate + Ammonia <=> AMP + Diphosphate + GMP (R01230, EC 6.3.5.2). Catalysed by GMP synthase (glutamine-hydrolysing): guaA (H3L98_06970). Alternatively: ATP + Xanthosine 5'-phosphate + L-Glutamine + H2O <=> AMP + Diphosphate + GMP + L-Glutamate (R01231, EC 6.3.5.2). Catalysed by GMP synthase (glutamine-hydrolysing): guaA.
(3) GMP <=> GDP. ATP + GMP <=> ADP + GDP (R00332, EC 2.7.4.8). Catalysed by guanylate kinase: gmk (H3L98_06700).
(4) GDP <=> GTP. ATP + GDP <=> ADP + GTP (R00330, EC 2.7.4.6). Catalysed by nucleoside-diphosphate kinase: ndk.

Pyrimidine ribonucleotide biosynthesis, UMP => UDP/UTP,CDP/CTP (module M00052, complete in this genome)
(1) UMP <=> UDP. ATP + UMP <=> ADP + UDP (R00158, EC 2.7.4.22). Catalysed by uridylate kinase: H3L98_02615.
(2) UDP <=> UTP. ATP + UDP <=> ADP + UTP (R00156, EC 2.7.4.6). Catalysed by nucleoside-diphosphate kinase: ndk.
(3) UTP <=> CTP. ATP + UTP + Ammonia <=> ADP + Orthophosphate + CTP (R00571, EC 6.3.4.2). Catalysed by CTP synthase: H3L98_09495. Alternatively: ATP + UTP + L-Glutamine + H2O <=> ADP + Orthophosphate + CTP + L-Glutamate (R00573, EC 6.3.4.2). Catalysed by CTP synthase: H3L98_09495.
(4) CTP <=> CDP. ATP + CDP <=> ADP + CTP (R00570, EC 2.7.4.6). Catalysed by nucleoside-diphosphate kinase: ndk.

ADP-LDmanHep biosynthesis, sedoheptulose-7P => ADP-LDmanHep (module M00064, complete in this genome)
(1) Sedoheptulose 7-phosphate <=> D-glycero-beta-D-manno-Heptose 7-phosphate (R05645, EC 5.3.1.28). Catalysed by D-sedoheptulose 7-phosphate isomerase: H3L98_04405.
(2) D-glycero-beta-D-manno-Heptose 7-phosphate <=> D-glycero-beta-D-manno-Heptose 1,7-bisphosphate. ATP + D-glycero-beta-D-manno-Heptose 7-phosphate <=> ADP + D-glycero-beta-D-manno-Heptose 1,7-bisphosphate (R05646, EC 2.7.1.167). Catalysed by D-glycero-beta-D-manno-heptose-7-phosphate kinase: rfaE1 (H3L98_05795).
(3) D-glycero-beta-D-manno-Heptose 1,7-bisphosphate <=> D-glycero-beta-D-manno-Heptose 1-phosphate. D-glycero-beta-D-manno-Heptose 1,7-bisphosphate + H2O <=> D-glycero-beta-D-manno-Heptose 1-phosphate + Orthophosphate (R05647, EC 3.1.3.82). Catalysed by D-glycero-D-manno-heptose 1,7-bisphosphate phosphatase: gmhB (H3L98_05275).
(4) D-glycero-beta-D-manno-Heptose 1-phosphate <=> ADP-D-glycero-beta-D-manno-heptose. ATP + D-glycero-beta-D-manno-Heptose 1-phosphate <=> Diphosphate + ADP-D-glycero-beta-D-manno-heptose (R05644, EC 2.7.7.70). Catalysed by D-glycero-beta-D-manno-heptose 1-phosphate adenylyltransferase: H3L98_04960.
(5) ADP-D-glycero-beta-D-manno-heptose <=> ADP-L-glycero-beta-D-manno-heptose (R05176, EC 5.1.3.20). Catalysed by ADP-L-glycero-D-manno-heptose 6-epimerase: rfaD (H3L98_05800).

Coenzyme A biosynthesis, pantothenate => CoA (module M00120, complete in this genome)
(1) Pantothenate <=> D-4'-Phosphopantothenate. ATP + Pantothenate <=> ADP + D-4'-Phosphopantothenate (R03018, EC 2.7.1.33). Catalysed by biotin---[acetyl-CoA-carboxylase] ligase / type III pantothenate kinase: H3L98_06655.
(2) D-4'-Phosphopantothenate <=> (R)-4'-Phosphopantothenoyl-L-cysteine. CTP + D-4'-Phosphopantothenate + L-Cysteine <=> CMP + Diphosphate + (R)-4'-Phosphopantothenoyl-L-cysteine (R04231, EC 6.3.2.5). Catalysed by phosphopantothenoylcysteine decarboxylase / phosphopantothenate---cysteine ligase: coaBC (H3L98_06675).
(3) (R)-4'-Phosphopantothenoyl-L-cysteine <=> Pantetheine 4'-phosphate. (R)-4'-Phosphopantothenoyl-L-cysteine <=> Pantetheine 4'-phosphate + CO2 (R03269, EC 4.1.1.36). Catalysed by phosphopantothenoylcysteine decarboxylase / phosphopantothenate---cysteine ligase: coaBC.
(4) Pantetheine 4'-phosphate <=> Dephospho-CoA. ATP + Pantetheine 4'-phosphate <=> Diphosphate + Dephospho-CoA (R03035, EC 2.7.7.3). Catalysed by pantetheine-phosphate adenylyltransferase: coaD (H3L98_01525).
(5) Dephospho-CoA <=> CoA. ATP + Dephospho-CoA <=> ADP + CoA (R00130, EC 2.7.1.24). Catalysed by dephospho-CoA kinase: H3L98_05210.

Molybdenum cofactor biosynthesis, GTP => molybdenum cofactor (module M00880, complete in this genome)
(1) GTP <=> (8S)-3',8-Cyclo-7,8-dihydroguanosine 5'-triphosphate. GTP + S-Adenosyl-L-methionine + Reduced acceptor <=> (8S)-3',8-Cyclo-7,8-dihydroguanosine 5'-triphosphate + 5'-Deoxyadenosine + L-Methionine + Acceptor (R09394, EC 4.1.99.22). Catalysed by GTP 3',8-cyclase: moaA (H3L98_01175).
(2) (8S)-3',8-Cyclo-7,8-dihydroguanosine 5'-triphosphate <=> Precursor Z. (8S)-3',8-Cyclo-7,8-dihydroguanosine 5'-triphosphate + H2O <=> Precursor Z + Diphosphate (R11372, EC 4.6.1.17). Catalysed by cyclic pyranopterin monophosphate synthase: moaC (H3L98_01190).
(3) Precursor Z <=> Molybdopterin. Precursor Z + 2 Thiocarboxy-[sulfur-carrier protein] <=> Molybdopterin + 2 Sulfur-carrier protein (R09395, EC 2.8.1.12). Catalysed by molybdopterin synthase catalytic subunit: H3L98_01200.
(4) Molybdopterin <=> Adenylated molybdopterin. ATP + Molybdopterin <=> Diphosphate + Adenylated molybdopterin (R09726, EC 2.7.7.75). Catalysed by molybdopterin adenylyltransferase: moaB (H3L98_01180).
(5) Adenylated molybdopterin <=> Molybdoenzyme molybdenum cofactor. Adenylated molybdopterin + Molybdate <=> Molybdoenzyme molybdenum cofactor + AMP + H2O (R09735, EC 2.10.1.1). Catalysed by molybdopterin molybdotransferase: H3L98_01170.

Adenine ribonucleotide biosynthesis, IMP => ADP,ATP (module M00049, complete in this genome)
(1) IMP <=> N6-(1,2-Dicarboxyethyl)-AMP. GTP + IMP + L-Aspartate <=> GDP + Orthophosphate + N6-(1,2-Dicarboxyethyl)-AMP (R01135, EC 6.3.4.4). Catalysed by adenylosuccinate synthase: H3L98_10050.
(2) N6-(1,2-Dicarboxyethyl)-AMP <=> AMP. N6-(1,2-Dicarboxyethyl)-AMP <=> Fumarate + AMP (R01083, EC 4.3.2.2). Catalysed by adenylosuccinate lyase: purB.
(3) AMP <=> ADP. ATP + AMP <=> 2 ADP (R00127, EC 2.7.4.3). Catalysed by adenylate kinase: adk (H3L98_06040).
(4) ADP <=> ATP. ATP + NDP <=> ADP + Nucleoside triphosphate (R00331, EC 2.7.4.6). Catalysed by nucleoside-diphosphate kinase: ndk.

CMP-KDO biosynthesis, ribulose-5P => CMP-KDO (module M00063, complete in this genome)
(1) D-Ribulose 5-phosphate <=> D-Arabinose 5-phosphate. D-Arabinose 5-phosphate <=> D-Ribulose 5-phosphate (R01530, EC 5.3.1.13). Catalysed by arabinose-5-phosphate isomerase: H3L98_06530.
(2) D-Arabinose 5-phosphate <=> 3-Deoxy-D-manno-octulosonate 8-phosphate. 3-Deoxy-D-manno-octulosonate 8-phosphate + Orthophosphate <=> Phosphoenolpyruvate + D-Arabinose 5-phosphate + H2O (R03254, EC 2.5.1.55). Catalysed by 2-dehydro-3-deoxyphosphooctonate aldolase (KDO 8-P synthase): kdsA (H3L98_09315).
(3) 3-Deoxy-D-manno-octulosonate 8-phosphate <=> 3-Deoxy-D-manno-octulosonate. 3-Deoxy-D-manno-octulosonate 8-phosphate + H2O <=> 3-Deoxy-D-manno-octulosonate + Orthophosphate (R03350, EC 3.1.3.45). Catalysed by 3-deoxy-D-manno-octulosonate 8-phosphate phosphatase (KDO 8-P phosphatase): H3L98_06320.
(4) 3-Deoxy-D-manno-octulosonate <=> CMP-3-deoxy-D-manno-octulosonate. CTP + 3-Deoxy-D-manno-octulosonate <=> Diphosphate + CMP-3-deoxy-D-manno-octulosonate (R03351, EC 2.7.7.38). Catalysed by 3-deoxy-manno-octulosonate cytidylyltransferase (CMP-KDO synthetase): kdsB (H3L98_10760).

C1-unit interconversion, prokaryotes (module M00140, complete in this genome)
(1) Tetrahydrofolate <=> 5,10-Methylenetetrahydrofolate. 5,10-Methylenetetrahydrofolate + Glycine + H2O <=> Tetrahydrofolate + L-Serine (R00945, EC 2.1.2.1). Catalysed by glycine hydroxymethyltransferase: H3L98_02530.
(2) 5,10-Methylenetetrahydrofolate <=> 5,10-Methenyltetrahydrofolate. 5,10-Methylenetetrahydrofolate + NADP+ <=> 5,10-Methenyltetrahydrofolate + NADPH (R01220, EC 1.5.1.5). Catalysed by methylenetetrahydrofolate dehydrogenase (NADP+) / methenyltetrahydrofolate cyclohydrolase: folD (H3L98_08510).
(3) 5,10-Methenyltetrahydrofolate <=> 10-Formyltetrahydrofolate. 5,10-Methenyltetrahydrofolate + H2O <=> 10-Formyltetrahydrofolate + H+ (R01655, EC 3.5.4.9). Catalysed by methylenetetrahydrofolate dehydrogenase (NADP+) / methenyltetrahydrofolate cyclohydrolase: folD.
(4) 10-Formyltetrahydrofolate <=> Tetrahydrofolate. Tetrahydrofolate + Formate + ATP <=> ADP + Orthophosphate + 10-Formyltetrahydrofolate (R00943, EC 6.3.4.3). Catalysed by formate--tetrahydrofolate ligase: H3L98_09950.

Entner-Doudoroff pathway, glucose-6P => glyceraldehyde-3P + pyruvate (module M00008, complete in this genome)
(1) beta-D-Glucose 6-phosphate <=> D-Glucono-1,5-lactone 6-phosphate. Reaction R02736 (zwf), as in step 1 of module M00004.
(2) D-Glucono-1,5-lactone 6-phosphate <=> 6-Phospho-D-gluconate. Reaction R02035 (pgl), as in step 2 of module M00004.
(3) 6-Phospho-D-gluconate <=> 2-Dehydro-3-deoxy-6-phospho-D-gluconate. 6-Phospho-D-gluconate <=> 2-Dehydro-3-deoxy-6-phospho-D-gluconate + H2O (R02036, EC 4.2.1.12). Catalysed by phosphogluconate dehydratase: edd (H3L98_00755).
(4) 2-Dehydro-3-deoxy-6-phospho-D-gluconate <=> D-Glyceraldehyde 3-phosphate + Pyruvate (R05605, EC 4.1.2.14). Catalysed by 2-dehydro-3-deoxyphosphogluconate aldolase / (4S)-4-hydroxy-2-oxoglutarate aldolase: eda (H3L98_00745).

Glycine cleavage system (module M00621, complete in this genome)
(1) Glycine + Lipoylprotein <=> [Protein]-S8-aminomethyldihydrolipoyllysine + CO2 (R03425, EC 1.4.4.2). Catalysed by glycine cleavage system P protein (glycine dehydrogenase): gcvP (H3L98_02690).
(2) [Protein]-S8-aminomethyldihydrolipoyllysine + Tetrahydrofolate <=> Dihydrolipoylprotein + 5,10-Methylenetetrahydrofolate + Ammonia (R04125, EC 2.1.2.10). Catalysed by glycine cleavage system T protein (aminomethyltransferase): gcvT (H3L98_02155).
(3) Dihydrolipoylprotein <=> Lipoylprotein. Dihydrolipoylprotein + NAD+ <=> Lipoylprotein + NADH + H+ (R03815, EC 1.8.1.4). Catalysed by dihydrolipoyl dehydrogenase: lpdA, H3L98_10075.
(4) From the substrate of step 2: Glycine + Tetrahydrofolate <=> Ammonia + 5,10-Methylenetetrahydrofolate. Glycine + Tetrahydrofolate + NAD+ <=> 5,10-Methylenetetrahydrofolate + Ammonia + CO2 + NADH + H+ (R01221, EC 1.4.1.27). Catalysed by glycine cleavage system P protein (glycine dehydrogenase): gcvP; dihydrolipoyl dehydrogenase: lpdA, H3L98_10075; glycine cleavage system T protein (aminomethyltransferase): gcvT; glycine cleavage system H protein: gcvH (H3L98_02975).

Galactose degradation, Leloir pathway, galactose => alpha-D-glucose-1P (module M00632, complete in this genome)
(1) D-Galactose <=> alpha-D-Galactose (R10619, EC 5.1.3.3). Catalysed by aldose 1-epimerase: H3L98_05100.
(2) alpha-D-Galactose <=> alpha-D-Galactose 1-phosphate. ATP + alpha-D-Galactose <=> ADP + alpha-D-Galactose 1-phosphate (R01092, EC 2.7.1.6). Catalysed by galactokinase: galK (H3L98_08705).
(3) alpha-D-Galactose 1-phosphate + UDP-glucose <=> UDP-alpha-D-galactose + D-Glucose 1-phosphate. UDP-glucose + alpha-D-Galactose 1-phosphate <=> D-Glucose 1-phosphate + UDP-alpha-D-galactose (R00955, EC 2.7.7.12). Catalysed by UDPglucose--hexose-1-phosphate uridylyltransferase: H3L98_08700.
(4) UDP-alpha-D-galactose <=> UDP-glucose. UDP-glucose <=> UDP-alpha-D-galactose (R00291, EC 5.1.3.2). Catalysed by UDP-glucose 4-epimerase: galE (H3L98_10160).

Leucine biosynthesis, 2-oxoisovalerate => 2-oxoisocaproate (module M00432, complete in this genome)
(1) 3-Methyl-2-oxobutanoic acid + Acetyl-CoA <=> alpha-Isopropylmalate. alpha-Isopropylmalate + CoA <=> Acetyl-CoA + 3-Methyl-2-oxobutanoic acid + H2O (R01213, EC 2.3.3.13). Catalysed by 2-isopropylmalate synthase: H3L98_09060.
(2) alpha-Isopropylmalate => (2R,3S)-3-Isopropylmalate. alpha-Isopropylmalate <=> 2-Isopropylmaleate + H2O (R03968, EC 4.2.1.33). Catalysed by 3-isopropylmalate/(R)-2-methylmalate dehydratase large subunit: leuC (H3L98_04830); 3-isopropylmalate/(R)-2-methylmalate dehydratase small subunit: leuD (H3L98_04850). Then: (2R,3S)-3-Isopropylmalate <=> 2-Isopropylmaleate + H2O (R04001, EC 4.2.1.33). Catalysed by 3-isopropylmalate/(R)-2-methylmalate dehydratase large subunit: leuC; 3-isopropylmalate/(R)-2-methylmalate dehydratase small subunit: leuD.
(3) (2R,3S)-3-Isopropylmalate <=> 4-Methyl-2-oxopentanoate. (2R,3S)-3-Isopropylmalate + NAD+ <=> (2S)-2-Isopropyl-3-oxosuccinate + NADH + H+ (R04426, EC 1.1.1.85). Catalysed by 3-isopropylmalate dehydrogenase: leuB (H3L98_04520). Then: 4-Methyl-2-oxopentanoate + CO2 <=> (2S)-2-Isopropyl-3-oxosuccinate (R01652). Non-enzymatic.

dTDP-L-Rha biosynthesis, Glc-1P => dTDP-L-Rha (module M00793, complete in this genome)
(1) D-Glucose 1-phosphate <=> dTDP-glucose. dTTP + D-Glucose 1-phosphate <=> Diphosphate + dTDP-glucose (R02328, EC 2.7.7.24). Catalysed by glucose-1-phosphate thymidylyltransferase: rfbA (H3L98_08520).
(2) dTDP-glucose <=> dTDP-4-oxo-6-deoxy-D-glucose. dTDP-glucose <=> dTDP-4-oxo-6-deoxy-D-glucose + H2O (R06513, EC 4.2.1.46). Catalysed by dTDP-glucose 4,6-dehydratase: rfbB (H3L98_09160).
(3) dTDP-4-oxo-6-deoxy-D-glucose <=> dTDP-4-dehydro-beta-L-rhamnose (R06514, EC 5.1.3.13). Catalysed by dTDP-4-dehydrorhamnose 3,5-epimerase: rfbC (H3L98_08530).
(4) dTDP-4-dehydro-beta-L-rhamnose <=> dTDP-L-rhamnose. dTDP-L-rhamnose + NADP+ <=> dTDP-4-dehydro-beta-L-rhamnose + NADPH + H+ (R02777, EC 1.1.1.133). Catalysed by dTDP-4-dehydrorhamnose reductase: rfbD (H3L98_08525).

Lipoic acid biosynthesis, plants and bacteria, octanoyl-ACP => dihydrolipoyl-E2/H (module M00881, complete in this genome)
(1) Octanoyl-[acp] <=> [Lipoyl-carrier protein E2]-N6-octanoyl-L-lysine. Octanoyl-[acp] + Lipoyl-carrier protein E2 <=> [Lipoyl-carrier protein E2]-N6-octanoyl-L-lysine + Acyl-carrier protein (R12427, EC 2.3.1.181). Catalysed by lipoyl(octanoyl) transferase: lipB (H3L98_03645).
(2) [Lipoyl-carrier protein E2]-N6-octanoyl-L-lysine <=> Enzyme N6-(dihydrolipoyl)lysine. [Lipoyl-carrier protein E2]-N6-octanoyl-L-lysine + [Fe-S] cluster scaffold protein carrying a [4Fe-4S]2+ cluster + 2 S-Adenosyl-L-methionine + 2 Reduced [2Fe-2S] ferredoxin + 8 H+ <=> Enzyme N6-(dihydrolipoyl)lysine + [Fe-S] cluster scaffold protein + 2 Hydrogen sulfide + 4 Fe2+ + 2 L-Methionine + 2 5'-Deoxyadenosine + 2 Oxidized [2Fe-2S] ferredoxin (R12423, EC 2.8.1.8). Catalysed by lipoyl synthase: lipA (H3L98_03615).
(3) From the substrate of step 1: Octanoyl-[acp] <=> [Glycine cleavage system H]-N6-octanoyl-L-lysine. Octanoyl-[acp] + Glycine cleavage system H <=> [Glycine cleavage system H]-N6-octanoyl-L-lysine + Acyl-carrier protein (R12428, EC 2.3.1.181). Catalysed by lipoyl(octanoyl) transferase: lipB.
(4) [Glycine cleavage system H]-N6-octanoyl-L-lysine <=> Dihydrolipoylprotein. [Glycine cleavage system H]-N6-octanoyl-L-lysine + [Fe-S] cluster scaffold protein carrying a [4Fe-4S]2+ cluster + 2 S-Adenosyl-L-methionine + 2 Reduced [2Fe-2S] ferredoxin + 8 H+ <=> Dihydrolipoylprotein + [Fe-S] cluster scaffold protein + 2 Hydrogen sulfide + 4 Fe2+ + 2 L-Methionine + 2 5'-Deoxyadenosine + 2 Oxidized [2Fe-2S] ferredoxin (R12424, EC 2.8.1.8). Catalysed by lipoyl synthase: lipA.

Proline biosynthesis, glutamate => proline (module M00015, complete in this genome)
(1) L-Glutamate <=> L-Glutamyl 5-phosphate. ATP + L-Glutamate <=> ADP + L-Glutamyl 5-phosphate (R00239, EC 2.7.2.11). Catalysed by glutamate 5-kinase: H3L98_08315.
(2) L-Glutamyl 5-phosphate <=> L-Glutamate 5-semialdehyde. L-Glutamate 5-semialdehyde + Orthophosphate + NADP+ <=> L-Glutamyl 5-phosphate + NADPH + H+ (R03313, EC 1.2.1.41). Catalysed by glutamate-5-semialdehyde dehydrogenase: H3L98_10725.
(3) L-Glutamate 5-semialdehyde <=> (S)-1-Pyrroline-5-carboxylate. L-Glutamate 5-semialdehyde <=> (S)-1-Pyrroline-5-carboxylate + H2O (R03314). Non-enzymatic.
(4) (S)-1-Pyrroline-5-carboxylate <=> L-Proline. L-Proline + NADP+ <=> (S)-1-Pyrroline-5-carboxylate + NADPH + H+ (R01251, EC 1.5.1.2). Catalysed by pyrroline-5-carboxylate reductase: H3L98_03100.

Betaine biosynthesis, choline => betaine (module M00555, complete in this genome)
(1) Choline <=> Betaine aldehyde. Choline + Acceptor <=> Betaine aldehyde + Reduced acceptor (R01025, EC 1.1.99.1). Catalysed by choline dehydrogenase: betA (H3L98_07520).
(2) Betaine aldehyde <=> Betaine. Betaine aldehyde + NAD+ + H2O <=> Betaine + NADH + 2 H+ (R02565, EC 1.2.1.8). Catalysed by betaine-aldehyde dehydrogenase: betB (H3L98_07515). Alternatively: Betaine aldehyde + NADP+ + H2O <=> Betaine + NADPH + 2 H+ (R02566, EC 1.2.1.8). Catalysed by betaine-aldehyde dehydrogenase: betB.

Arginine biosynthesis, ornithine => arginine (module M00844, complete in this genome)
(1) Carbamoyl phosphate + L-Ornithine <=> L-Citrulline. Carbamoyl phosphate + L-Ornithine <=> Orthophosphate + L-Citrulline (R01398, EC 2.1.3.3). Catalysed by ornithine carbamoyltransferase: H3L98_04440.
(2) L-Citrulline + L-Aspartate <=> N-(L-Arginino)succinate. ATP + L-Citrulline + L-Aspartate <=> AMP + Diphosphate + N-(L-Arginino)succinate (R01954, EC 6.3.4.5). Catalysed by argininosuccinate synthase: argG (H3L98_07265).
(3) N-(L-Arginino)succinate <=> L-Arginine + Fumarate. N-(L-Arginino)succinate <=> Fumarate + L-Arginine (R01086, EC 4.3.2.1). Catalysed by argininosuccinate lyase: argH (H3L98_09275).

Cysteine biosynthesis, serine => cysteine (module M00021, complete in this genome)
(1) L-Serine <=> O-Acetyl-L-serine. L-Serine + Acetyl-CoA <=> O-Acetyl-L-serine + CoA (R00586, EC 2.3.1.30). Catalysed by serine O-acetyltransferase: cysE (H3L98_05935).
(2) O-Acetyl-L-serine + Hydrogen sulfide <=> L-Cysteine. O-Acetyl-L-serine + Hydrogen sulfide <=> L-Cysteine + Acetate (R00897, EC 2.5.1.47). Catalysed by cysteine synthase: cysK (H3L98_07240).

Glutathione biosynthesis, glutamate => glutathione (module M00118, complete in this genome)
(1) L-Glutamate <=> gamma-L-Glutamyl-L-cysteine. ATP + L-Glutamate + L-Cysteine <=> ADP + Orthophosphate + gamma-L-Glutamyl-L-cysteine (R00894, EC 6.3.2.2). Catalysed by glutamate---cysteine ligase: gshA (H3L98_04375).
